One subsystem of bin8.mdl (vicru93/Community-scale-metabolic-modelling-in-AD), a genome-scale metabolic model of an organism or community that the file does not name: 19 reactions and 34 genes.
The model file names no subsystems; reactions are grouped by the subsystem or pathway that their identifiers have in BiGG, VMH, KEGG or MetaCyc, so a group may be only a fragment of its pathway.

1. L-arginine carboxy-lyase (agmatine-forming), EC 4.1.1.19
   L-Arginine + H+ => CO2 + Agmatine  (cytosol)
   Genes: bin8_IDBA_re-assembly_contigs.fa_assembly.RAST.CDS.1158_mRNA and bin8_IDBA_re-assembly_contigs.fa_assembly.RAST.CDS.1158 and bin8_IDBA_re-assembly_contigs.fa_assembly.RAST.CDS.1067 and bin8_IDBA_re-assembly_contigs.fa_assembly.RAST.CDS.1067_mRNA

2. L-Proline:NADP+ 5-oxidoreductase, EC 1.5.1.2
   NADP + L-Proline <=> NADPH + 2 H+ + 1-Pyrroline-5-carboxylate  (cytosol)
   Genes: bin8_IDBA_re-assembly_contigs.fa_assembly.RAST.CDS.1465_mRNA and bin8_IDBA_re-assembly_contigs.fa_assembly.RAST.CDS.1465

3. L-Proline:NAD+ 5-oxidoreductase, EC 1.5.1.2
   NAD + L-Proline <=> NADH + 2 H+ + 1-Pyrroline-5-carboxylate  (cytosol)
   Genes: bin8_IDBA_re-assembly_contigs.fa_assembly.RAST.CDS.1465_mRNA and bin8_IDBA_re-assembly_contigs.fa_assembly.RAST.CDS.1465

4. L-glutamate-5-semialdehyde:NADP+ 5-oxidoreductase (phosphorylating), EC 1.2.1.41
   NADPH + H+ + L-Glutamyl 5-phosphate => NADP + Phosphate + L-Glutamate5-semialdehyde  (cytosol)
   Genes: bin8_IDBA_re-assembly_contigs.fa_assembly.RAST.CDS.2047_mRNA and bin8_IDBA_re-assembly_contigs.fa_assembly.RAST.CDS.1515 and bin8_IDBA_re-assembly_contigs.fa_assembly.RAST.CDS.1515_mRNA and bin8_IDBA_re-assembly_contigs.fa_assembly.RAST.CDS.2047

5. L-Glutamate 5-semialdehyde:NAD+ oxidoreductase, EC 1.5.1.12, 1.2.1.88
   H2O + NAD + L-Glutamate5-semialdehyde => NADH + L-Glutamate + 2 H+  (cytosol)
   Genes: (bin8_IDBA_re-assembly_contigs.fa_assembly.RAST.CDS.1579_mRNA and bin8_IDBA_re-assembly_contigs.fa_assembly.RAST.CDS.1579) or bin8_IDBA_re-assembly_contigs.fa_assembly.RAST.CDS.1579

6. Acetyl-CoA:L-glutamate N-acetyltransferase, EC 2.3.1.1
   Acetyl-CoA + L-Glutamate => CoA + H+ + N-Acetyl-L-glutamate  (cytosol)
   Genes: (bin8_IDBA_re-assembly_contigs.fa_assembly.RAST.CDS.1825 and bin8_IDBA_re-assembly_contigs.fa_assembly.RAST.CDS.2005) or (bin8_IDBA_re-assembly_contigs.fa_assembly.RAST.CDS.1133 and bin8_IDBA_re-assembly_contigs.fa_assembly.RAST.CDS.345_mRNA and bin8_IDBA_re-assembly_contigs.fa_assembly.RAST.CDS.1133_mRNA and bin8_IDBA_re-assembly_contigs.fa_assembly.RAST.CDS.641 and bin8_IDBA_re-assembly_contigs.fa_assembly.RAST.CDS.641_mRNA and bin8_IDBA_re-assembly_contigs.fa_assembly.RAST.CDS.345)

7. N2-Acetyl-L-ornithine:L-glutamate N-acetyltransferase, EC 2.3.1.35
   L-Glutamate + N-Acetylornithine <=> Ornithine + N-Acetyl-L-glutamate  (cytosol)
   Genes: bin8_IDBA_re-assembly_contigs.fa_assembly.RAST.CDS.1825 and bin8_IDBA_re-assembly_contigs.fa_assembly.RAST.CDS.2005

8. N2-Acetyl-L-ornithine amidohydrolase, EC 3.5.1.14, 3.5.1.16
   H2O + N-Acetylornithine <=> Acetate + Ornithine  (cytosol)
   Genes: (bin8_IDBA_re-assembly_contigs.fa_assembly.RAST.CDS.1955_mRNA and bin8_IDBA_re-assembly_contigs.fa_assembly.RAST.CDS.1955) or (bin8_IDBA_re-assembly_contigs.fa_assembly.RAST.CDS.863 and bin8_IDBA_re-assembly_contigs.fa_assembly.RAST.CDS.863_mRNA)

9. N-acetyl-L-citrulline amidohydrolase, EC 3.5.1.16
   H2O + N-Acetyl-L-citrulline <=> Acetate + Citrulline  (cytosol)
   Genes: (bin8_IDBA_re-assembly_contigs.fa_assembly.RAST.CDS.1955_mRNA and bin8_IDBA_re-assembly_contigs.fa_assembly.RAST.CDS.1955) or (bin8_IDBA_re-assembly_contigs.fa_assembly.RAST.CDS.863 and bin8_IDBA_re-assembly_contigs.fa_assembly.RAST.CDS.863_mRNA)

10. L-ornithine carboxy-lyase (putrescine-forming), EC 4.1.1.17
   Ornithine + H+ => CO2 + Putrescine  (cytosol)

11. carboxyspermidine:NADP+ oxidoreductase, EC 1.5.1.-, 1.5.1.43
   NADPH + H+ + Putrescine + L-Aspartate4-semialdehyde <=> H2O + NADP + (2S)-2-amino-5-[(3-aminopropyl)amino]pentanoate  (cytosol)
   Genes: bin8_IDBA_re-assembly_contigs.fa_assembly.RAST.CDS.784_mRNA and bin8_IDBA_re-assembly_contigs.fa_assembly.RAST.CDS.784

12. carboxyspermidine carboxy-lyase (spermidine-forming), EC 4.1.1.96, 4.1.1.-
   H+ + (2S)-2-amino-5-[(3-aminopropyl)amino]pentanoate => CO2 + Spermidine  (cytosol)
   Genes: bin8_IDBA_re-assembly_contigs.fa_assembly.RAST.CDS.785 and bin8_IDBA_re-assembly_contigs.fa_assembly.RAST.CDS.785_mRNA

13. Carbamoyl-phosphate:L-ornithine carbamoyltransferase, EC 2.1.3.3
   Ornithine + Carbamoylphosphate => Phosphate + H+ + Citrulline  (cytosol)

14. ATP:N-acetyl-L-glutamate 5-phosphotransferase, EC 2.7.2.8
   ATP + N-Acetyl-L-glutamate <=> ADP + n-acetylglutamyl-phosphate  (cytosol)
   Genes: bin8_IDBA_re-assembly_contigs.fa_assembly.RAST.CDS.1826 and bin8_IDBA_re-assembly_contigs.fa_assembly.RAST.CDS.2004 and bin8_IDBA_re-assembly_contigs.fa_assembly.RAST.CDS.2004_mRNA and bin8_IDBA_re-assembly_contigs.fa_assembly.RAST.CDS.1826_mRNA

15. N-acetyl-L-glutamate-5-semialdehyde:NADP+ 5-oxidoreductase (phosphrylating), EC 1.2.1.38
   NADPH + H+ + n-acetylglutamyl-phosphate => NADP + Phosphate + 2-Acetamido-5-oxopentanoate  (cytosol)

16. N2-Acetyl-L-ornithine:2-oxoglutarate aminotransferase, EC 2.6.1.11
   2-Acetamido-5-oxopentanoate + L-Glutamate => 2-Oxoglutarate + N-Acetylornithine  (cytosol)

17. L-glutamate 5-semialdehyde dehydratase (spontaneous)
   L-Glutamate5-semialdehyde => H2O + H+ + 1-Pyrroline-5-carboxylate  (cytosol)

18. rxn05129
   Phosphocreatine => Phosphate + Creatinine  (cytosol)

19. Creatinine iminohydrolase, EC 3.5.4.21, 3.5.4.1
   H2O + H+ + Creatinine <=> NH3 + N-Methylhydantoin  (cytosol)
   Genes: bin8_IDBA_re-assembly_contigs.fa_assembly.RAST.CDS.1629_mRNA and bin8_IDBA_re-assembly_contigs.fa_assembly.RAST.CDS.1629

Subsystem: Arginine and proline metabolism